Tetrahydrobiopterin metabolism in Staphylococcus aureus M0396
Subsystem of AGORA2 Staphylococcus aureus M0396, a genome-scale metabolic model of Staphylococcus aureus M0396, version 2.01. It holds 3 reactions and 2 genes.

reaction | equation | compartment | EC | gene rule | PMID
DHPR: 6, 7-Dihydropteridine Reductase | 6,7-dihydrobiopterin + proton + Nicotinamide adenine dinucleotide - reduced -> Nicotinamide adenine dinucleotide + 5,6,7,8-tetrahydrobiopterin | cytosol | 1.5.1.34 | UI7_RS04105 | -
GTPCI: GTP Cyclohydrolase I | GTP + Water -> 7,8-dihydroneopterin 3-triphosphate(4-) + Formate + proton | cytosol | 3.5.4.16 | 1158529.3.705_2.peg | -
r0398: NADPH:6, 7-Dihydropteridine Oxidoreductase Ec:1.5.1.34 | 6,7-dihydrobiopterin + proton + Nicotinamide adenine dinucleotide phosphate - reduced -> Nicotinamide adenine dinucleotide phosphate + 5,6,7,8-tetrahydrobiopterin | cytosol | - | UI7_RS04105 | -